Model Exported from COBRA Toolbox (emilpaulitz/PCM): MetaCyc:L-phenylalanine biosynthesis II
Organism: an organism or community that the file does not name
10 reactions and 7 genes.

1. AGN dehydratase, EC 4.2.1.91
   H+, proton + Arogenate + 1.70005 prot_G00145 => H2O, water + CO2, carbon dioxide + Phenylalanine  (chloroplast)
   Genes: ATN13_1G17170

2. AGN dehydratase, EC 4.2.1.91
   H+, proton + Arogenate + 1.75027 prot_G00431 => H2O, water + CO2, carbon dioxide + Phenylalanine  (chloroplast)
   Genes: ATN13_2G27130

3. AGN dehydratase, EC 4.2.1.91
   H+, proton + Arogenate + 1.60364 prot_G00679 => H2O, water + CO2, carbon dioxide + Phenylalanine  (chloroplast)
   Genes: ATN13_3G16940

4. AGN dehydratase, EC 4.2.1.91
   H+, proton + Arogenate + 1.74221 prot_G01241 => H2O, water + CO2, carbon dioxide + Phenylalanine  (chloroplast)
   Genes: ATN13_5G29520

5. Chorismate pyruvatemutase, EC 5.4.99.5
   Chorismate + 2.43541e-05 prot_G00840 => Prephenate  (chloroplast)
   Genes: ATN13_3G38100

6. Chorismate pyruvatemutase (reversible), EC 5.4.99.5
   Prephenate + 9.46846e-05 prot_G00840 => Chorismate  (chloroplast)
   Genes: ATN13_3G38100

7. L-arogenate:2-oxoglutarate aminotransferase (reversible), EC 2.6.1.57, 2.6.1.78
   Aspartate + Prephenate + 0.217949 prot_Q9SIE1 => Oxaloacetate + Arogenate  (chloroplast)
   Genes: At2g22250
   Note: Imported from aragem model, gpr from Uniprot

8. L-arogenate:2-oxoglutarate aminotransferase, EC 2.6.1.57, 2.6.1.78
   Oxaloacetate + Arogenate + 0.0283333 prot_Q9SIE1 => Aspartate + Prephenate  (chloroplast)
   Genes: At2g22250
   Note: Imported from aragem model, gpr from Uniprot

9. L-arogenate:2-oxoglutarate aminotransferase (reversible), EC 2.6.1.79
   Glutamate + Prephenate + 0.196801 prot_G00455 => alpha-Ketoglutarate, 2-Oxoglutarate + Arogenate  (chloroplast)
   Genes: ATN13_2G22030

10. L-arogenate:2-oxoglutarate aminotransferase, EC 2.6.1.79
   alpha-Ketoglutarate, 2-Oxoglutarate + Arogenate + 0.0590403 prot_G00455 => Glutamate + Prephenate  (chloroplast)
   Genes: ATN13_2G22030